filtered-Reactions.tbl (DriesClose/Validation-PaRMMoSaHN): 9-cis, 11-trans-octadecadienoyl-CoA degradation (isomerase-dependent, yeast)
Organism: an organism or community that the file does not name
19 reactions and 2 genes.

reaction | equation | compartment | EC | gene rule | PMID
rxn00598_c0: Succinyl-CoA:acetyl-CoA C-acyltransferase | CoA + 3-Oxoadipyl-CoA => Acetyl-CoA + Succinyl-CoA | cytosol | 2.3.1.9, 2.3.1.16 | MAHDIM_08525 or MAHDIM_10125 | -
rxn00676_c0: acetyl-CoA:propanoyl-CoA 2-C-acetyltransferase | Acetyl-CoA + Propionyl-CoA <=> CoA + 2-Methylacetoacetyl-CoA | cytosol | 2.3.1.9, 2.3.1.16 | MAHDIM_08525 or MAHDIM_10125 | -
rxn00874_c0: butanoyl-CoA:acetyl-CoA C-butanoyltransferase | Acetyl-CoA + Butyryl-CoA <=> CoA + 3-Oxohexanoyl-CoA | cytosol | 2.3.1.9, 2.3.1.16 | MAHDIM_08525 or MAHDIM_10125 | -
rxn02680_c0: Octanoyl-CoA:acetyl-CoA C-acyltransferase | Acetyl-CoA + Octanoyl-CoA <=> CoA + 3-Oxodecanoyl-CoA | cytosol | 2.3.1.9, 2.3.1.16 | MAHDIM_08525 or MAHDIM_10125 | -
rxn02804_c0: myristoyl-CoA:acetylCoA C-myristoyltransferase | Acetyl-CoA + Myristoyl-CoA <=> CoA + 3-Oxopalmitoyl-CoA | cytosol | 2.3.1.9, 2.3.1.16 | MAHDIM_08525 or MAHDIM_10125 | -
rxn03243_c0: Decanoyl-CoA:acetyl-CoA C-acyltransferase | Acetyl-CoA + Decanoyl-CoA <=> CoA + 3-Oxododecanoyl-CoA | cytosol | 2.3.1.9, 2.3.1.16 | MAHDIM_08525 or MAHDIM_10125 | -
rxn03248_c0: Hexanoyl-CoA:acetyl-CoA C-acyltransferase | Acetyl-CoA + Hexanoyl-CoA <=> CoA + 3-Oxooctanoyl-CoA | cytosol | 2.3.1.9, 2.3.1.16 | MAHDIM_08525 or MAHDIM_10125 | -
rxn03796_c0: rxn03796 | CoA + Benzoyl acetyl-CoA <=> H+ + Acetyl-CoA + Benzoyl-CoA | cytosol | 2.3.1.9, 2.3.1.16 | MAHDIM_08525 or MAHDIM_10125 | -
rxn05831_c0: Acyl-CoA:acetyl-CoA C-acyltransferase | Acetyl-CoA + Acyl-CoA <=> CoA + 3-Oxoacyl-CoA | cytosol | 2.3.1.9, 2.3.1.16 | MAHDIM_08525 or MAHDIM_10125 | -
rxn06510_c0: Lauroyl-CoA:acetyl-CoA C-acyltransferase | Acetyl-CoA + Lauroyl-CoA <=> CoA + 3-Oxotetradecanoyl-CoA | cytosol | 2.3.1.9, 2.3.1.16 | MAHDIM_08525 or MAHDIM_10125 | -
rxn07681_c0: rxn07681 | Acetyl-CoA + OPC6-CoA <=> CoA + 3-Oxo-OPC8-CoA | cytosol | 2.3.1.9, 2.3.1.16 | MAHDIM_08525 or MAHDIM_10125 | -
rxn07685_c0: rxn07685 | Acetyl-CoA + OPC4-CoA <=> CoA + 3-Oxo-OPC6-CoA | cytosol | 2.3.1.9, 2.3.1.16 | MAHDIM_08525 or MAHDIM_10125 | -
rxn07689_c0: rxn07689 | Acetyl-CoA + (+)-7-Isojasmonic acid CoA <=> CoA + 3-Oxo-OPC4-CoA | cytosol | 2.3.1.9, 2.3.1.16 | MAHDIM_08525 or MAHDIM_10125 | -
rxn07727_c0: rxn07727 | Acetyl-CoA + (4Z,7Z,10Z,13Z,16Z,19Z)-Docosahexaenoyl-CoA <=> CoA + (6Z,9Z,12Z,15Z,18Z,21Z)-3-Oxotetracosahexa-6,9,12,15,18,21-enoyl-CoA | cytosol | 2.3.1.9, 2.3.1.16 | MAHDIM_08525 or MAHDIM_10125 | -
rxn07743_c0: rxn07743 | Acetyl-CoA + (4Z,7Z,10Z,13Z,16Z)-Docosapentaenoyl-CoA <=> CoA + (6Z,9Z,12Z,15Z,18Z)-3-Oxotetracosapenta-6,9,12,15,18-enoyl-CoA | cytosol | 2.3.1.9, 2.3.1.16 | MAHDIM_08525 or MAHDIM_10125 | -
rxn07880_c0: 7-methyl-3-oxo-6-octenoyl-CoA:acetyl-CoA C-acyltransferase | CoA + 7-Methyl-3-oxo-6-octenoyl-CoA <=> Acetyl-CoA + 5-Methylhex-4-enoyl-CoA | cytosol | 2.3.1.9, 2.3.1.16 | MAHDIM_08525 or MAHDIM_10125 | -
rxn07884_c0: 3-methylcrotonyl-CoA:acetyl-CoA C-acyltransferase | CoA + 5-Methyl-3-oxo-4-hexenoyl-CoA <=> H+ + Acetyl-CoA + Dimethylacryloyl-CoA | cytosol | 2.3.1.9, 2.3.1.16 | MAHDIM_08525 or MAHDIM_10125 | -
rxn03288_c0: acetyl-CoA C-acyltransferase, putative / 3-ketoacyl-CoA thiolase, putative | CoA + 3alpha,7alpha-Dihydroxy-5beta-24-oxocholestanoyl-CoA => Propionyl-CoA + Chenodeoxyglycocholoyl-CoA | cytosol | 2.3.1.9, 2.3.1.16 | MAHDIM_08525 or MAHDIM_10125 | -
rxn08767_c0: 3-ketoacyl-CoA thiolase | CoA + 3-Oxostearoyl-CoA => H+ + Acetyl-CoA + Palmitoyl-CoA | cytosol | 2.3.1.9, 2.3.1.16 | MAHDIM_08525 or MAHDIM_10125 | -